One carbon pool by folate in an organism or community that the file does not name
Subsystem of 1496.16373.PATRIC.KEGGprot.bhi (csbl/cdifficile_diet_interactions), a genome-scale metabolic model of an organism or community that the file does not name. It holds 15 reactions and 9 genes.
The model file names no subsystems; reactions are grouped by the subsystem or pathway that their identifiers have in BiGG, VMH, KEGG or MetaCyc, so a group may be only a fragment of its pathway.
Identifiers like bbau:AEM51_01765 are KEGG genes, often of other species, which seem to stand in for this genome's matching genes.

- 5-Formyltetrahydrofolate + L-Glutamate -> N-Formyl-L-glutamate + H+ + Tetrahydrofolate in the cytosol. 5-Formyltetrahydrofolate:L-glutamate N-formiminotransferase (EC 2.1.2.5), encoded by bbau:AEM51_01765.
- Folate + 2 NADPH + 2 H+ <-> 2 NADP + Tetrahydrofolate in the cytosol. 5,6,7,8-Tetrahydrofolate:Nadp+ Oxidoreductase (EC 1.5.1.3), encoded by magq:MGMAQ_1565 or dat:HRM2_08780.
- NADP + Tetrahydrofolate <-> NADPH + H+ + Dihydrofolate in the cytosol. 5,6,7,8-tetrahydrofolate:NADP+ oxidoreductase (EC 1.5.1.3), encoded by magq:MGMAQ_1565 or dat:HRM2_08780.
- Dihydrofolate + NAD <-> NADH + H+ + Folate in the cytosol. Dihydrofolate:NAD+ oxidoreductase (EC 1.5.1.3), encoded by magq:MGMAQ_1565 or dat:HRM2_08780.
- 2 NAD + Tetrahydrofolate <-> 2 NADH + 2 H+ + Folate in the cytosol. 5,6,7,8-Tetrahydrofolate:NAD+ oxidoreductase (EC 1.5.1.3), encoded by magq:MGMAQ_1565 or dat:HRM2_08780.
- NADP + Dihydrofolate <-> NADPH + H+ + Folate in the cytosol. Dihydrofolate:NADP+ oxidoreductase (EC 1.5.1.3), encoded by magq:MGMAQ_1565 or dat:HRM2_08780.
- NADH + H+ + Dihydrofolate <-> NAD + Tetrahydrofolate in the cytosol. 5,6,7,8-Tetrahydrofolate:NAD+ oxidoreductase (EC 1.5.1.3), encoded by magq:MGMAQ_1565 or dat:HRM2_08780.
- ATP + Formate + Tetrahydrofolate <-> ADP + Phosphate + 10-Formyltetrahydrofolate in the cytosol. Formate--Tetrahydrofolate Ligase (EC 6.3.4.3), encoded by cdf:CD630_07180.
- H+ + 10-Formyltetrahydrofolate <-> H2O + 5-10-Methenyltetrahydrofolate in the cytosol. Methenyltetrahydrofolate Cyclohydrolase (EC 3.5.4.9), encoded by pdc:CDIF630_00836.
- 5-Formiminotetrahydrofolate + 2 H+ <-> 5-10-Methenyltetrahydrofolate + NH3 in the cytosol. 5-Formiminotetrahydrofolate ammonia-lyase (cyclizing) (EC 4.3.1.4), encoded by bbau:AEM51_01765.
- NADPH + 5-10-Methenyltetrahydrofolate <-> NADP + 5-10-Methylenetetrahydrofolate in the cytosol. Methylenetetrahydrofolate Dehydrogenase (Nadp+) (EC 1.5.1.5), encoded by pdc:CDIF630_00836.
- NADH + H+ + 5-10-Methylenetetrahydrofolate <-> 5-Methyltetrahydrofolate + NAD in the cytosol. 5-Methyltetrahydrofolate:Nad+ Oxidoreductase (EC 1.5.1.20), encoded by tid:Thein_1161 or pdc:CDIF630_00838.
- NADPH + H+ + 5-10-Methylenetetrahydrofolate <-> NADP + 5-Methyltetrahydrofolate in the cytosol. 5,10-methylenetetrahydrofolate reductase (FADH)-(NADP) (EC 1.5.1.20), encoded by tid:Thein_1161 or pdc:CDIF630_00838.
- ATP + 5-Formyltetrahydrofolate -> ADP + Phosphate + 5-10-Methenyltetrahydrofolate in the cytosol. 5-Formyltetrahydrofolate Cyclo-Ligase (EC 6.3.3.2), encoded by cdf:CD630_34560.
- H+ + 5-Formyltetrahydrofolate -> H2O + 5-10-Methenyltetrahydrofolate in the cytosol. RXN-6321 (EC 2.1.2.10), encoded by dsl:Dacsa_3563.